487521.10 (emmamglass/ProbioticsAndWomensHealth): Carbon fixation pathways in prokaryotes
Organism: Mycobacterium intracellulare ATCC 13950
4 reactions and 9 genes.
The model file names no subsystems; reactions are grouped by the subsystem or pathway that their identifiers have in BiGG, VMH, KEGG or MetaCyc, so a group may be only a fragment of its pathway.
Gene identifiers with a prefix, such as mit:OCO_38720, appear to be sequence matches in KEGG and can belong to other species.

reaction | equation | compartment | EC | gene rule | PMID
rxn35427_c: Propanoyl-Coa:Nadp+ 2-Oxidoreductase, Nucleus | NADP + Propionyl-CoA <=> NADPH + H+ + Acrylyl-CoA | cytosol | 1.3.1.-, 1.3.1.84 | mit:OCO_38720 or sur:STAUR_8160 or bsol:FSW04_20500 or pfs:PFLU_2204 | -
rxn00286_c: Succinyl-Coa:Malate Coa-Transferase | Succinyl-CoA + L-Malate <=> Malyl-CoA + Succinate | cytosol | 2.8.3.-, 2.8.3.22 | rca:Rcas_0910 or rrs:RoseRS_4175 | -
rxn16143_c: Mesaconyl-Coa C1,C4-Coa-Mutase | Mesaconyl-CoA <=> (E)-3-carboxybut-2-enoyl-CoA | cytosol | 2.8.3.-, 5.4.1.3 | mit:OCO_16360 | -
rxn16142_c: (3S)-citramalyl-CoA hydro-lyase (mesaconyl-C4-CoA-forming) | (E)-3-carboxybut-2-enoyl-CoA + H2O <=> L-Citramalyl-CoA | cytosol | 4.2.1.153 | mva:Mvan_0531 or suam:BOO69_01195 | -